Pyrimidine metabolism in an organism or community that the file does not name
Subsystem of Sphingobium_AP49_pacbio.gbk_genome_proteins_newids (pranjan77/syncom_tests), a genome-scale metabolic model of an organism or community that the file does not name. It holds 4 reactions.
The model file names no subsystems; reactions are grouped by the subsystem or pathway that their identifiers have in BiGG, VMH, KEGG or MetaCyc, so a group may be only a fragment of its pathway.

reaction | equation | compartment | EC | gene rule | PMID
PYNP1: Pyrimidine-nucleoside phosphorylase (cytosine) | Cytosine + Alpha-D-Ribose 1-phosphate <-> Cytidine + Phosphate | cytosol | 2.4.2.2 | - | -
DUTCP: DUTP:cytidine 5'-phosphotransferase | Cytidine + DUTP <-> CMP + DUDP + H+ | cytosol | 2.7.1.48 | - | -
ITCY: ITP:cytidine 5'-phosphotransferase | Cytidine + ITP -> CMP + H+ + IDP | cytosol | 2.7.1.48 | - | -
RNTR3_2 | CTP + Reduced FMN -> DCTP + FMN C17H19N4O9P + H2O | cytosol | - | - | -